Pathway: C5-Branched dibasic acid metabolism - Corynebacterium glutamicum K051
KEGG pathway cgu00660
Organism: Corynebacterium glutamicum K051 (Prokaryotes > Bacteria > Actinomycetota > Corynebacterium)
The steps and any description are KEGG's general ones. This genome's genes are matched to them by orthology.
Class: Metabolism > Carbohydrate metabolism

Isoleucine biosynthesis, pyruvate => 2-oxobutanoate (module M00535, partly present):
(1) Pyruvate => (R)-2-Methylmalate. Reaction R07399. No gene is listed for this step.
(2) (R)-2-Methylmalate <=> 2-Methylmaleate. (R)-2-Methylmalate <=> 2-Methylmaleate + H2O (R03896, EC 4.2.1.35). Catalysed by 3-isopropylmalate/(R)-2-methylmalate dehydratase large subunit: LeuC (WA5_1262); 3-isopropylmalate/(R)-2-methylmalate dehydratase small subunit: LeuD (WA5_1263).
(3) 2-Methylmaleate <=> D-erythro-3-Methylmalate. 2-Methylmaleate + H2O <=> D-erythro-3-Methylmalate (R03898, EC 4.2.1.35). Catalysed by 3-isopropylmalate/(R)-2-methylmalate dehydratase large subunit: LeuC; 3-isopropylmalate/(R)-2-methylmalate dehydratase small subunit: LeuD.
(4) D-erythro-3-Methylmalate <=> 2-Oxobutanoate. 2-Oxobutanoate + CO2 + NADH + H+ <=> D-erythro-3-Methylmalate + NAD+ (R00994, EC 1.1.1.85). Catalysed by 3-isopropylmalate dehydrogenase: LeuB (WA5_1237).

Further reactions:
Pyruvate => (S)-2-Acetolactate. (S)-2-Acetolactate + CO2 <=> 2 Pyruvate (R00226, EC 2.2.1.6). Catalysed by acetolactate synthase I/II/III large subunit: IlvB (WA5_1222); acetolactate synthase I/III small subunit: IlvN (WA5_1223).
Itaconate <=> Itaconyl-CoA. ATP + Itaconate + CoA <=> ADP + Orthophosphate + Itaconyl-CoA (R02404, EC 6.2.1.5). Catalysed by succinyl-CoA synthetase alpha subunit: SucD (WA5_2476); succinyl-CoA synthetase beta subunit: SucC (WA5_2477).
